Beta oxidation of di-unsaturated fatty acids (n-6) (mitochondrial) in Homo sapiens
Subsystem of blankName (saracardoso/Metabolic_Models), a genome-scale metabolic model of Homo sapiens. It holds 19 reactions and 16 genes.

1. MAR03275, EC 1.3.8.7, 1.3.8.8, 1.3.8.9, 1.3.99.-
   FAD + linoleoyl-CoA -> FADH2 + trans,cis,cis-2,9,12-octadecatrienoyl-CoA  (mitochondria)
   Genes: ACADVL or ACADL or ACADM or ACAD9
   Evidence: PMID 8973539, 10407780, 11356167

2. MAR03277, EC 4.2.1.17
   H2O + trans,cis,cis-2,9,12-octadecatrienoyl-CoA -> (3S)-3-hydroxylinoleoyl-CoA  (mitochondria)
   Genes: HADHA and EHHADH and ECHS1
   Evidence: PMID 9920399, 10407780, 7923814, 9568246

3. MAR03278, EC 1.1.1.35, 1.1.1.211
   (3S)-3-hydroxylinoleoyl-CoA + NAD+ -> 3-oxolinoleoyl-CoA + H+ + NADH  (mitochondria)
   Genes: HSD17B10 and HADHA and HADH
   Evidence: PMID 7846063

4. MAR03279, EC 2.3.1.16, 1.1.1.211
   3-oxolinoleoyl-CoA + CoA -> acetyl-CoA + cis,cis-palmito-7,10-dienoyl-CoA  (mitochondria)
   Genes: HADHA and HADHB and ACAA2
   Evidence: PMID 10407780, 9920399, 7923814, 9568246

5. MAR03280, EC 1.3.8.7, 1.3.8.8, 1.3.8.9, 1.3.99.-
   cis,cis-palmito-7,10-dienoyl-CoA + FAD -> FADH2 + trans,cis,cis-2,7,10-hexadecatrienoyl-CoA  (mitochondria)
   Genes: ACADVL or ACADL or ACADM or ACAD9
   Evidence: PMID 8973539, 10407780, 11356167

6. MAR03281, EC 4.2.1.17
   H2O + trans,cis,cis-2,7,10-hexadecatrienoyl-CoA -> (3S)-3-hydroxy-cis,cis-palmito-7,10-dienoyl-CoA  (mitochondria)
   Genes: HADHA and EHHADH and ECHS1
   Evidence: PMID 9920399, 9568246, 7923814, 10407780, 7775433, 10407780

7. MAR03282, EC 1.1.1.35, 1.1.1.211
   (3S)-3-hydroxy-cis,cis-palmito-7,10-dienoyl-CoA + NAD+ -> 3-oxo-cis,cis-7,10-hexadecadienoyl-CoA + H+ + NADH  (mitochondria)
   Genes: HSD17B10 and HADHA and HADH
   Evidence: PMID 10407780, 7775433

8. MAR03283, EC 2.3.1.16, 1.1.1.211
   3-oxo-cis,cis-7,10-hexadecadienoyl-CoA + CoA -> acetyl-CoA + cis,cis-myristo-5,8-dienoyl-CoA  (mitochondria)
   Genes: HADHA and HADHB and ACAA2
   Evidence: PMID 10407780, 9568246, 7923814, 9920399, 7775433, 10407780

9. MAR03284, EC 1.3.8.7, 1.3.8.8, 1.3.8.9, 1.3.99.-
   cis,cis-myristo-5,8-dienoyl-CoA + FAD -> FADH2 + trans-2-cis,cis-5,8-tetradecatrienoyl-CoA  (mitochondria)
   Genes: ACADVL or ACADL or ACADM or ACAD9
   Evidence: PMID 8973539, 10407780, 11356167

10. MAR03285, EC 4.2.1.17
   H2O + trans-2-cis,cis-5,8-tetradecatrienoyl-CoA -> 3(S)-hydroxy-(5Z,8Z)-tetradecadienoyl-CoA  (mitochondria)
   Genes: HADHA and EHHADH and ECHS1

11. MAR03286, EC 1.1.1.35, 1.1.1.211
   3(S)-hydroxy-(5Z,8Z)-tetradecadienoyl-CoA + NAD+ -> 3-oxo-cis,cis-5,8-tetradecadienoyl-CoA + H+ + NADH  (mitochondria)
   Genes: HSD17B10 and HADHA and HADH

12. MAR03287, EC 2.3.1.16, 1.1.1.211
   3-oxo-cis,cis-5,8-tetradecadienoyl-CoA + CoA -> acetyl-CoA + cis,cis-3,6-dodecadienoyl-CoA  (mitochondria)
   Genes: HADHA and HADHB and ACAA2

13. MAR03288, EC 5.3.3.8, 5.3.3.-
   cis,cis-3,6-dodecadienoyl-CoA -> trans,cis-lauro-2,6-dienoyl-CoA  (mitochondria)
   Genes: ECH1 or ECI1 or ECI2 or EHHADH
   Evidence: PMID 10407780

14. MAR03290, EC 4.2.1.17
   H2O + trans,cis-lauro-2,6-dienoyl-CoA -> (3S)-3-hydroxydodec-cis-6-enoyl-CoA  (mitochondria)
   Genes: HADHA and EHHADH and ECHS1
   Evidence: PMID 9920399, 10407780, 7923814, 9568246

15. MAR03292, EC 1.1.1.35, 1.1.1.211
   (3S)-3-hydroxydodec-cis-6-enoyl-CoA + NAD+ -> 3-oxolaur-6-cis-enoyl-CoA + H+ + NADH  (mitochondria)
   Genes: HSD17B10 and HADHA and HADH

16. MAR03293, EC 2.3.1.16, 1.1.1.211
   3-oxolaur-6-cis-enoyl-CoA + CoA -> 4-cis-decenoyl-CoA + acetyl-CoA  (mitochondria)
   Genes: HADHA and HADHB and ACAA2
   Evidence: PMID 7923814, 9920399, 10407780, 9568246

17. MAR03294, EC 1.3.8.7, 1.3.8.8, 1.3.8.9, 1.3.99.-
   4-cis-decenoyl-CoA + FAD -> 2-trans-4-cis-decadienoyl-CoA + FADH2  (mitochondria)
   Genes: ACADVL or ACADL or ACADM or ACAD9
   Evidence: PMID 8973539, 10407780, 11356167

18. MAR03296, EC 1.3.1.34
   2-trans-4-cis-decadienoyl-CoA + H+ + NADH -> NAD+ + trans-3-decenoyl-CoA  (mitochondria)
   Genes: DECR1 or DECR2
   Evidence: PMID 7775433, 11356164

19. MAR03298, EC 5.3.3.8
   (2E)-decenoyl-CoA <-> trans-3-decenoyl-CoA  (mitochondria)
   Genes: ECI1 or ECI2
   Evidence: PMID 11356164, 7775433